One subsystem of EMBL GEMs Actinomyces israelii DSM 43320, a genome-scale metabolic model of Actinomyces israelii DSM 43320: 3 reactions and 3 genes.
The model file names no subsystems; reactions are grouped by the subsystem or pathway that their identifiers have in BiGG, VMH, KEGG or MetaCyc, so a group may be only a fragment of its pathway.

1. Glutamine synthetase, EC 6.3.1.2
   ATP + L-Glutamate + Ammonium => ADP + L-Glutamine + H+ + Phosphate  (cytosol)
   Genes: WP_084682479.1

2. Glutamate dehydrogenase (NADP), EC 1.4.1.4
   L-Glutamate + H2O + Nicotinamide adenine dinucleotide phosphate <=> 2-Oxoglutarate + H+ + Nicotinamide adenine dinucleotide phosphate - reduced + Ammonium  (cytosol)
   Genes: WP_043559887.1

3. Glutaminase, EC 6.3.5.5
   L-Glutamine + H2O => L-Glutamate + Ammonium  (periplasm)
   Genes: WP_043562356.1

Genes: WP_084682479.1, WP_043559887.1, WP_043562356.1

Subsystem: Glutamate metabolism